One subsystem of Path2Models BMID000000141865, a genome-scale metabolic model of Hahella chejuensis (strain KCTC 2396): 12 reactions and 29 genes.
The model assigns no subsystems; reactions are grouped by the KEGG pathway of their KEGG reaction, so a group may be only a fragment of its pathway. Arrows are two-way because the pipeline did not curate directions.

reaction | equation | compartment | EC | gene rule | PMID
O3-acetyl-L-serine:hydrogen-sulfide 2-amino-2-carboxyethyltransferase | acetate + L-cysteine zwitterion ⇌ O-acetyl-L-serine zwitterion + hydrogen sulfide | intracellular | 2.5.1.47, 2.5.1.49, 2.5.1.65, 4.2.99.8 | HCH_01805 or HCH_02622 or HCH_06702 or MetaCyc_GHAL_833_MONOMER or MetaCyc_GHAL_3543_MONOMER or MetaCyc_GHAL_6486_MONOMER or MetaCyc_GHAL_1736_MONOMER or MetaCyc_GHAL_2523_MONOMER | -
acetyl-CoA:L-serine O-acetyltransferase | CoA + O-acetyl-L-serine zwitterion ⇌ acetyl-CoA(4-) + L-serine | intracellular | 2.3.1.30 | HCH_04463 or HCH_06160 or MetaCyc_GHAL_4642_MONOMER or MetaCyc_GHAL_5950_MONOMER or MetaCyc_GHAL_5951_MONOMER or MetaCyc_GHAL_5962_MONOMER or MetaCyc_GHAL_4281_MONOMER | -
O4-succinyl-L-homoserine:hydrogen sulfide S-(3-amino-3-carboxypropyl)transferase | O-succinyl-L-homoserinate(1-) + hydrogen sulfide ⇌ homocysteine zwitterion + succinate(2-) | intracellular | 2.5.1.-, 2.5.1.48, 4.2.99.9 | HCH_02443 or MetaCyc_GHAL_2357_MONOMER | -
hydrogen-sulfide:NADP+ oxidoreductase | 3 H2O + 3 NADP(+) + hydrogen sulfide ⇌ 3 H(+) + 3 NADPH + HSO(3)(-) | intracellular | 1.8.1.2, 1.8.2.2 | HCH_02538 or MetaCyc_GHAL_2446_MONOMER | -
adenosine 3',5'-bisphosphate,sulfite:oxidized-thioredoxin oxidoreductase (3'-phosphoadenosine-5'-phosphosulfate -forming) | H(+) + thioredoxin disulfide + adenosine 3',5'-bisphosphate + HSO(3)(-) ⇌ thioredoxin + 3'-phosphoadenosine-5'-phosphosulfate | intracellular | 1.8.4.8 | HCH_02658 or HCH_04016 or MetaCyc_GHAL_2558_MONOMER | -
ATP:adenylylsulfate 3'-phosphotransferase | H(+) + 3'-phosphoadenosine-5'-phosphosulfate + ADP ⇌ adenosine 5'-phosphosulfate + ATP | intracellular | 2.7.1.25 | HCH_02737 or HCH_06167 or HCH_00565 or MetaCyc_GHAL_5149_MONOMER | -
ATP:sulfate adenylyltransferase | H(+) + ATP + sulfate ⇌ diphosphate(3-) + adenosine 5'-phosphosulfate | intracellular | 2.7.7.4 | HCH_05342 or HCH_05344 or MetaCyc_GHAL_5148_MONOMER | -
3'-Phospho-5'-adenylyl sulfate 3'-phosphohydrolase | H2O + 3'-phosphoadenosine-5'-phosphosulfate ⇌ adenosine 5'-phosphosulfate + phosphate | intracellular | 3.1.3.7 | HCH_00565 or HCH_02737 or HCH_06167 | -
ADP:sulfate adenylyltransferase | H(+) + sulfate + ADP ⇌ adenosine 5'-phosphosulfate + phosphate | intracellular | 2.7.7.5 | HCH_05342 or HCH_05344 | -
Adenylylsulfate sulfohydrolase | H2O + adenosine 5'-phosphosulfate ⇌ 2 H(+) + AMP + sulfate | intracellular | 3.6.2.1 | HCH_05342 or HCH_05344 | -
Hydrogen-sulfide:ferredoxin oxidoreductase | 8 H(+) + 3 reduced ferredoxin + HSO(3)(-) ⇌ 3 oxidized ferredoxin + 3 H2O + hydrogen sulfide | intracellular | 1.8.7.1 | HCH_02538 | -
hydrogen-sulfide:acceptor oxidoreductase | 3 H2O + hydrogen sulfide + an oxidized electron acceptor ⇌ 6 H(+) + AH2 + HSO(3)(-) | intracellular | 1.8.99.1 | HCH_02538 | -

Subsystem: Sulfur metabolism